CoA synthesis in Clostridium sp. 7_2_43FAA
Subsystem of AGORA 1.03 Clostridium sp. 7_2_43FAA, a genome-scale metabolic model of Clostridium sp. 7_2_43FAA. It holds 8 reactions and 6 genes.

1. acyl-carrier protein synthase (ACPS1), EC 2.7.8.7
   apoprotein + Coenzyme A → acyl carrier protein + proton + adenosine 3,5-bismonophosphate(4-)  (cytosol)
   Genes: 457396.3.peg.3199

2. 2 dehydropantoate 2 reductase (DPRr)
   2-Dehydropantoate + proton + Nicotinamide adenine dinucleotide phosphate - reduced ⇌ Nicotinamide adenine dinucleotide phosphate + (R)-Pantoate  (cytosol)
   Genes: 457396.3.peg.1617

3. Pantothenate Kinase (PNTK), EC 2.7.1.33
   ATP + (R)-Pantothenate → D-4-Phosphopantothenate + ADP + proton  (cytosol)
   Genes: 457396.3.peg.3175

4. Phosphopantothenate-Cysteine Ligase (PPNCL3), EC 6.3.2, 6.3.2.5
   D-4-Phosphopantothenate + ATP + L-cysteine → N-((R)-4-Phosphopantothenoyl)-L-cysteine + AMP + proton + Diphosphate  (cytosol)
   Genes: 457396.3.peg.1733

5. Phosphopantothenoylcysteine Decarboxylase (PPCDC), EC 4.1.1.36
   N-((R)-4-Phosphopantothenoyl)-L-cysteine + proton → carbon dioxide + Pantetheine 4-phosphate  (cytosol)
   Genes: 457396.3.peg.1733

6. Phosphopantetheine Adenylyltransferase (Ec 2.7.7.3) (PTPAT)
   ATP + proton + Pantetheine 4-phosphate → Dephospho-CoA + Diphosphate  (cytosol)
   Genes: 457396.3.peg.1716

7. Dephospho Coenzyme A Kinase (DPCOAK), EC 2.7.1.24
   ATP + Dephospho-CoA → ADP + Coenzyme A + proton  (cytosol)
   Genes: 457396.3.peg.788

8. (R)-4-Phosphopantothenate:L-Cysteine Ligase Ec:6.3.2.5 (r0671)
   D-4-Phosphopantothenate + CTP + L-cysteine → N-((R)-4-Phosphopantothenoyl)-L-cysteine + CMP + proton + Diphosphate  (cytosol)
   Genes: 457396.3.peg.1733

Genes: 457396.3.peg.3199, 457396.3.peg.788, 457396.3.peg.1617, 457396.3.peg.3175, 457396.3.peg.1733, 457396.3.peg.1716